One subsystem of blankName (saracardoso/Metabolic_Models), a genome-scale metabolic model of Homo sapiens: 29 reactions and 1 gene.

reaction | equation | compartment | EC | gene rule | PMID
MAR02227 | [ACP] + propanoyl-CoA -> CoA + propanoyl-[ACP] | cytosol | 2.3.1.85 | FASN | -
MAR02228 | H+ + malonyl-[ACP] + propanoyl-[ACP] -> [ACP] + 3-oxopentanoyl-[ACP] + CO2 | cytosol | 2.3.1.85 | FASN | -
MAR02229 | 3-oxopentanoyl-[ACP] + H+ + NADPH -> 3-hydroxypentanoyl-[ACP] + NADP+ | cytosol | 2.3.1.85 | FASN | -
MAR02230 | 3-hydroxypentanoyl-[ACP] -> (2E)-pentenoyl-[ACP] + H2O | cytosol | 2.3.1.85 | FASN | -
MAR02231 | (2E)-pentenoyl-[ACP] + H+ + NADPH -> NADP+ + pentanoyl-[ACP] | cytosol | 2.3.1.85 | FASN | -
MAR02232 | H+ + malonyl-[ACP] + pentanoyl-[ACP] -> [ACP] + 3-oxoheptanoyl-[ACP] + CO2 | cytosol | 2.3.1.85 | FASN | -
MAR02233 | 3-oxoheptanoyl-[ACP] + H+ + NADPH -> 3-hydroxyheptanoyl-[ACP] + NADP+ | cytosol | 2.3.1.85 | FASN | -
MAR02234 | 3-hydroxyheptanoyl-[ACP] -> (2E)-heptenoyl-[ACP] + H2O | cytosol | 2.3.1.85 | FASN | -
MAR02235 | (2E)-heptenoyl-[ACP] + H+ + NADPH -> heptanoyl-[ACP] + NADP+ | cytosol | 2.3.1.85 | FASN | -
MAR02236 | H+ + heptanoyl-[ACP] + malonyl-[ACP] -> [ACP] + 3-oxononanoyl-[ACP] + CO2 | cytosol | 2.3.1.85 | FASN | -
MAR02237 | 3-oxononanoyl-[ACP] + H+ + NADPH -> 3-hydroxynonanoyl-[ACP] + NADP+ | cytosol | 2.3.1.85 | FASN | -
MAR02238 | 3-hydroxynonanoyl-[ACP] -> (2E)-nonenoyl-[ACP] + H2O | cytosol | 2.3.1.85 | FASN | -
MAR02239 | (2E)-nonenoyl-[ACP] + H+ + NADPH -> NADP+ + nonanoyl-[ACP] | cytosol | 2.3.1.85 | FASN | -
MAR02240 | H+ + malonyl-[ACP] + nonanoyl-[ACP] -> [ACP] + 3-oxoundecanoyl-[ACP] + CO2 | cytosol | 2.3.1.85 | FASN | -
MAR02241 | 3-oxoundecanoyl-[ACP] + H+ + NADPH -> 3-hydroxyundecanoyl-[ACP] + NADP+ | cytosol | 2.3.1.85 | FASN | -
MAR02242 | 3-hydroxyundecanoyl-[ACP] -> (2E)-undecenoyl-[ACP] + H2O | cytosol | 2.3.1.85 | FASN | -
MAR02243 | (2E)-undecenoyl-[ACP] + H+ + NADPH -> NADP+ + undecanoyl-[ACP] | cytosol | 2.3.1.85 | FASN | -
MAR02244 | H+ + malonyl-[ACP] + undecanoyl-[ACP] -> [ACP] + 3-oxotridecanoyl-[ACP] + CO2 | cytosol | 2.3.1.85 | FASN | -
MAR02245 | 3-oxotridecanoyl-[ACP] + H+ + NADPH -> 3-hydroxytridecanoyl-[ACP] + NADP+ | cytosol | 2.3.1.85 | FASN | -
MAR02246 | 3-hydroxytridecanoyl-[ACP] -> (2E)-tridecenoyl-[ACP] + H2O | cytosol | 2.3.1.85 | FASN | -
MAR02247 | (2E)-tridecenoyl-[ACP] + H+ + NADPH -> NADP+ + tridecanoyl-[ACP] | cytosol | 2.3.1.85 | FASN | -
MAR02249 | H+ + malonyl-[ACP] + tridecanoyl-[ACP] -> [ACP] + 3-oxopentadecanoyl-[ACP] + CO2 | cytosol | 2.3.1.85 | FASN | -
MAR02250 | 3-oxopentadecanoyl-[ACP] + H+ + NADPH -> 3-hydroxypentadecanoyl-[ACP] + NADP+ | cytosol | 2.3.1.85 | FASN | -
MAR02251 | 3-hydroxypentadecanoyl-[ACP] -> (2E)-pentadecenoyl-[ACP] + H2O | cytosol | 2.3.1.85 | FASN | -
MAR02252 | (2E)-pentadecenoyl-[ACP] + H+ + NADPH -> NADP+ + pentadecanoyl-[ACP] | cytosol | 2.3.1.85 | FASN | -
MAR02254 | H+ + malonyl-[ACP] + pentadecanoyl-[ACP] -> [ACP] + 3-oxoheptadecanoyl-[ACP] + CO2 | cytosol | 2.3.1.85 | FASN | -
MAR02255 | 3-oxoheptadecanoyl-[ACP] + H+ + NADPH -> 3-hydroxyheptadecanoyl-[ACP] + NADP+ | cytosol | 2.3.1.85 | FASN | -
MAR02256 | 3-hydroxyheptadecanoyl-[ACP] -> (2E)-heptadecenoyl-[ACP] + H2O | cytosol | 2.3.1.85 | FASN | -
MAR02257 | (2E)-heptadecenoyl-[ACP] + H+ + NADPH -> heptadecanoyl-[ACP] + NADP+ | cytosol | 2.3.1.85 | FASN | -

Subsystem: Fatty acid biosynthesis (odd-chain)